One subsystem of KBase model GCF_000013145.1, a genome-scale metabolic model of Ehrlichia chaffeensis str. Arkansas: 9 reactions.
The model file names no subsystems; reactions are grouped by the subsystem or pathway that their identifiers have in BiGG, VMH, KEGG or MetaCyc, so a group may be only a fragment of its pathway.

reaction | equation | compartment | EC | gene rule | PMID
1-(5-phospho-D-ribosyl)-ATP:diphosphate phospho-alpha-D-ribosyl-transferase | ATP + PRPP -> PPi + H+ + Phosphoribosyl-ATP | cytosol | 2.4.2.17 | - | -
Phosphoribosyl-ATP pyrophosphohydrolase | H2O + Phosphoribosyl-ATP -> PPi + 2 H+ + Phosphoribosyl-AMP | cytosol | 3.6.1.31 | - | -
1-(5-phospho-D-ribosyl)-AMP 1,6-hydrolase | H2O + Phosphoribosyl-AMP -> phosphoribosylformiminoaicar-phosphate | cytosol | 3.5.4.19 | - | -
N-(5'-Phospho-D-ribosylformimino)-5-amino-1- (5''-phospho-D-ribosyl)-4-imidazolecarboxamide ketol-isomerase | H+ + phosphoribosylformiminoaicar-phosphate -> phosphoribulosylformimino-AICAR-phosphate | cytosol | 5.3.1.16 | - | -
Imidazole-glycerol-3-phosphate synthase | L-Glutamine + phosphoribulosylformimino-AICAR-phosphate -> L-Glutamate + 2 H+ + D-erythro-imidazol-glycerol-phosphate + AICAR | cytosol | 2.4.2.-, 4.1.3.-, 4.3.2.10 | - | -
5-Amino-2-oxopentanoate:2-oxoglutarate aminotransferase | L-Glutamate + imidazole acetol-phosphate -> 2-Oxoglutarate + L-histidinol-phosphate | cytosol | 2.6.1.9 | - | -
L-Histidinol-phosphate phosphohydrolase | H2O + L-histidinol-phosphate -> Phosphate + L-Histidinol | cytosol | 3.1.3.15 | - | -
L-Histidinol:NAD+ oxidoreductase | H2O + 2 NAD + L-Histidinol -> 2 NADH + 3 H+ + L-Histidine | cytosol | 1.1.1.23 | - | -
D-erythro-1-(Imidazol-4-yl)glycerol 3-phosphate hydro-lyase | D-erythro-imidazol-glycerol-phosphate -> H2O + imidazole acetol-phosphate | cytosol | 4.2.1.19 | - | -

Subsystem: Histidine metabolism